One subsystem of Path2Models BMID000000140215, a genome-scale metabolic model of Streptococcus equi subsp. equi (strain 4047): 3 reactions and 2 genes.
The model assigns no subsystems; reactions are grouped by the KEGG pathway of their KEGG reaction, so a group may be only a fragment of its pathway. Arrows are two-way because the pipeline did not curate directions.

1. L-Valine:2-oxoglutarate aminotransferase, EC 2.6.1.42, 2.6.1.6
   3-methyl-2-oxobutanoate + L-glutamate ⇌ L-valine zwitterion + 2-oxoglutarate  (intracellular)
   Genes: SEQ_1337 or SEQ_0458

2. L-Isoleucine:2-oxoglutarate aminotransferase, EC 2.6.1.42, 2.6.1.67
   2-oxoglutarate + L-isoleucine zwitterion ⇌ (S)-3-methyl-2-oxovalerate + L-glutamate  (intracellular)
   Genes: SEQ_1337

3. L-Leucine:2-oxoglutarate aminotransferase, EC 2.6.1.42, 2.6.1.6, 2.6.1.67
   4-methyl-2-oxopentanoate + L-glutamate ⇌ L-leucine zwitterion + 2-oxoglutarate  (intracellular)
   Genes: SEQ_1337

Genes: SEQ_1337, SEQ_0458

Subsystem: Glucosinolate biosynthesis